Degradation of aromatic compounds - Gordonia sihwensis
KEGG pathway gsi01220
Organism: Gordonia sihwensis (Prokaryotes > Bacteria > Actinomycetota > Gordonia)
Genes are placed on KEGG's reference pathway by orthology. The organism may not use every step.
Class: Pathway map

Catechol meta-cleavage, catechol => acetyl-CoA / 4-methylcatechol => propanoyl-CoA (module M00569, partly present)
(1) Catechol => 2-Hydroxymuconate semialdehyde. Reaction R00816. No gene is listed for this step.
(2) 2-Hydroxymuconate semialdehyde => 2-Hydroxymuconate. 2-Hydroxymuconate semialdehyde + NAD+ + H2O <=> 2-Hydroxymuconate + NADH + H+ (R02762, EC 1.2.1.85). Catalysed by aminomuconate-semialdehyde/2-hydroxymuconate-6-semialdehyde dehydrogenase: P5P27_10840.
(3) 2-Hydroxymuconate <=> gamma-Oxalocrotonate (R03966, EC 5.3.2.6). Catalysed by 4-oxalocrotonate tautomerase: P5P27_10995.
(4) gamma-Oxalocrotonate => 2-Hydroxy-2,4-pentadienoate. gamma-Oxalocrotonate <=> 2-Hydroxy-2,4-pentadienoate + CO2 (R02602, EC 4.1.1.77). Catalysed by 2-oxo-3-hexenedioate decarboxylase: P5P27_10835.
(5) 2-Hydroxy-2,4-pentadienoate => 4-Hydroxy-2-oxopentanoate. 2-Hydroxy-2,4-pentadienoate + H2O <=> 4-Hydroxy-2-oxopentanoate (R02601, EC 4.2.1.80). Catalysed by 2-keto-4-pentenoate hydratase: P5P27_10805.
(6) 4-Hydroxy-2-oxopentanoate => Pyruvate + Acetaldehyde. Acetaldehyde + Pyruvate <=> 4-Hydroxy-2-oxopentanoate (R00750, EC 4.1.3.39). Catalysed by 4-hydroxy 2-oxovalerate aldolase: dmpG (P5P27_10795).
(7) Acetaldehyde => Acetyl-CoA. Acetaldehyde + CoA + NAD+ <=> Acetyl-CoA + NADH + H+ (R00228, EC 1.2.1.10). Catalysed by acetaldehyde dehydrogenase: P5P27_10800.
(8) New starting compound: 4-Methylcatechol => 2-Hydroxy-5-methyl-cis,cis-muconic semialdehyde. Reaction R05295. No gene is listed for this step.
(9) 2-Hydroxy-5-methyl-cis,cis-muconic semialdehyde => 2-Hydroxy-5-methyl-cis,cis-muconate. 2-Hydroxy-5-methyl-cis,cis-muconic semialdehyde + NAD+ + H2O <=> 2-Hydroxy-5-methyl-cis,cis-muconate + NADH + H+ (R05353, EC 1.2.1.85). Catalysed by aminomuconate-semialdehyde/2-hydroxymuconate-6-semialdehyde dehydrogenase: P5P27_10840.
(10) 2-Hydroxy-5-methyl-cis,cis-muconate <=> 2-Oxo-5-methyl-cis-muconate (R05389, EC 5.3.2.6). Catalysed by 4-oxalocrotonate tautomerase: P5P27_10995.
(11) 2-Oxo-5-methyl-cis-muconate => 2-Hydroxy-cis-hex-2,4-dienoate. 2-Oxo-5-methyl-cis-muconate <=> 2-Hydroxy-cis-hex-2,4-dienoate + CO2 (R05374, EC 4.1.1.77). Catalysed by 2-oxo-3-hexenedioate decarboxylase: P5P27_10835.
(12) 2-Hydroxy-cis-hex-2,4-dienoate => 4-Hydroxy-2-oxohexanoic acid. Reaction R05864. No gene is listed for this step.
(13) 4-Hydroxy-2-oxohexanoic acid => Pyruvate + Propanal. Reaction R05298. No gene is listed for this step.
(14) Propanal => Propanoyl-CoA. Reaction R09097. No gene is listed for this step.

Benzoate degradation, benzoate => catechol / methylbenzoate => methylcatechol (module M00551, partly present)
(1) Benzoate => (1R,6S)-1,6-Dihydroxycyclohexa-2,4-diene-1-carboxylate. Benzoate + NADH + H+ + Oxygen <=> (1R,6S)-1,6-Dihydroxycyclohexa-2,4-diene-1-carboxylate + NAD+ (R05621, EC 1.14.12.10). Catalysed by benzoate/toluate 1,2-dioxygenase subunit alpha: benA (P5P27_00385); benzoate/toluate 1,2-dioxygenase subunit beta: benB (P5P27_00380); benzoate/toluate 1,2-dioxygenase reductase component: benC (P5P27_00375).
(2) (1R,6S)-1,6-Dihydroxycyclohexa-2,4-diene-1-carboxylate => Catechol. Reaction R00813. No gene is listed for this step.
(3) New starting compound: Toluate => cis-1,2-Dihydroxy-4-methylcyclohexa-3,5-diene-1-carboxylate. Toluate + Oxygen + NADH + H+ <=> cis-1,2-Dihydroxy-4-methylcyclohexa-3,5-diene-1-carboxylate + NAD+ (R05290, EC 1.14.12.-). Catalysed by benzoate/toluate 1,2-dioxygenase subunit alpha: benA; benzoate/toluate 1,2-dioxygenase subunit beta: benB; benzoate/toluate 1,2-dioxygenase reductase component: benC.
(4) cis-1,2-Dihydroxy-4-methylcyclohexa-3,5-diene-1-carboxylate => 4-Methylcatechol. Reaction R05292. No gene is listed for this step.
(5) New starting compound: o-Toluate => 1,2-Dihydroxy-6-methylcyclohexa-3,5-dienecarboxylate. o-Toluate + Oxygen + NADH + H+ <=> 1,2-Dihydroxy-6-methylcyclohexa-3,5-dienecarboxylate + NAD+ (R05428, EC 1.14.12.-). Catalysed by benzoate/toluate 1,2-dioxygenase subunit alpha: benA; benzoate/toluate 1,2-dioxygenase subunit beta: benB; benzoate/toluate 1,2-dioxygenase reductase component: benC.
(6) 1,2-Dihydroxy-6-methylcyclohexa-3,5-dienecarboxylate => 2,3-Dihydroxytoluene. Reaction R05314. No gene is listed for this step.
(7) New starting compound: m-Methylbenzoate => 1,6-Dihydroxy-5-methylcyclohexa-2,4-dienecarboxylate. m-Methylbenzoate + NADH + Oxygen + H+ <=> 1,6-Dihydroxy-5-methylcyclohexa-2,4-dienecarboxylate + NAD+ (R05665, EC 1.14.12.-). Catalysed by benzoate/toluate 1,2-dioxygenase subunit alpha: benA; benzoate/toluate 1,2-dioxygenase subunit beta: benB; benzoate/toluate 1,2-dioxygenase reductase component: benC.
(8) 1,6-Dihydroxy-5-methylcyclohexa-2,4-dienecarboxylate => 2,3-Dihydroxytoluene. Reaction R05309. No gene is listed for this step.

Catechol ortho-cleavage, catechol => 3-oxoadipate (module M00568, partly present)
(1) Catechol => cis,cis-Muconate. Catechol + Oxygen <=> cis,cis-Muconate (R00817, EC 1.13.11.1). Catalysed by catechol 1,2-dioxygenase: catA (P5P27_00400).
(2) cis,cis-Muconate => (S)-5-Oxo-2,5-dihydrofuran-2-acetate. Reaction R06989. No gene is listed for this step.
(3) (S)-5-Oxo-2,5-dihydrofuran-2-acetate <=> 2-Oxo-2,3-dihydrofuran-5-acetate (R06990, EC 5.3.3.4). Catalysed by muconolactone D-isomerase: catC (P5P27_00405).
(4) 2-Oxo-2,3-dihydrofuran-5-acetate => 3-Oxoadipate. 2-Oxo-2,3-dihydrofuran-5-acetate + H2O <=> 3-Oxoadipate (R02991, EC 3.1.1.24). Catalysed by 3-oxoadipate enol-lactonase: pcaD (P5P27_00365); 3-oxoadipate enol-lactonase / 4-carboxymuconolactone decarboxylase: pcaC (P5P27_04585).

Further reactions
* trans-Cinnamate => cis-3-(3-Carboxyethenyl)-3,5-cyclohexadiene-1,2-diol. trans-Cinnamate + Oxygen + NADH + H+ <=> cis-3-(3-Carboxyethenyl)-3,5-cyclohexadiene-1,2-diol + NAD+ (R06783, EC 1.14.12.19). Catalysed by 3-phenylpropionate/trans-cinnamate dioxygenase ferredoxin reductase component: P5P27_00730, P5P27_18220.
* Benzene => Phenol. Benzene + Oxygen + NADH + H+ <=> Phenol + NAD+ + H2O (R10042, EC 1.14.13.244). Catalysed by phenol/toluene 2-monooxygenase (NADH) P3/A3: P5P27_15500; phenol/toluene 2-monooxygenase (NADH) P1/A1: P5P27_15510; phenol/toluene 2-monooxygenase (NADH) P2/A2: P5P27_15505; phenol/toluene 2-monooxygenase (NADH) P4/A4: P5P27_15495; phenol/toluene 2-monooxygenase (NADH) P5/A5: P5P27_15490.
* Phenol => Catechol. Phenol + Oxygen + NADH + H+ <=> Catechol + NAD+ + H2O (R10043, EC 1.14.13.244). Catalysed by phenol/toluene 2-monooxygenase (NADH) P3/A3: P5P27_15500; phenol/toluene 2-monooxygenase (NADH) P1/A1: P5P27_15510; phenol/toluene 2-monooxygenase (NADH) P2/A2: P5P27_15505; phenol/toluene 2-monooxygenase (NADH) P4/A4: P5P27_15495; phenol/toluene 2-monooxygenase (NADH) P5/A5: P5P27_15490.
* Phthalate => Phthalate 3,4-cis-dihydrodiol. Phthalate + Oxygen + NADH + H+ <=> Phthalate 3,4-cis-dihydrodiol + NAD+ (R09227, EC 1.14.12.-). Catalysed by phthalate 3,4-dioxygenase ferredoxin reductase component: P5P27_04640.
* 4-Methylcatechol => 3-Methyl-cis,cis-hexadienedioate. 4-Methylcatechol + Oxygen <=> 3-Methyl-cis,cis-hexadienedioate (R05299, EC 1.13.11.1). Catalysed by catechol 1,2-dioxygenase: catA.
* Toluate => cis-1,2-Dihydroxy-4-methylcyclohexa-3,5-diene-1-carboxylate. Toluate + Oxygen + NADPH + H+ <=> cis-1,2-Dihydroxy-4-methylcyclohexa-3,5-diene-1-carboxylate + NADP+ (R05291, EC 1.14.12.-). Catalysed by benzoate/toluate 1,2-dioxygenase subunit alpha: benA; benzoate/toluate 1,2-dioxygenase subunit beta: benB; benzoate/toluate 1,2-dioxygenase reductase component: benC.
* 3,4-Dihydroxybenzoate => 3-Carboxy-cis,cis-muconate. 3,4-Dihydroxybenzoate + Oxygen <=> 3-Carboxy-cis,cis-muconate (R01631, EC 1.13.11.3). Catalysed by protocatechuate 3,4-dioxygenase, alpha subunit: pcaG (P5P27_04595); protocatechuate 3,4-dioxygenase, beta subunit: pcaH (P5P27_04600).
* 3-Carboxy-cis,cis-muconate => 2-Carboxy-2,5-dihydro-5-oxofuran-2-acetate. 2-Carboxy-2,5-dihydro-5-oxofuran-2-acetate <=> 3-Carboxy-cis,cis-muconate (R03307, EC 5.5.1.2). Catalysed by 3-carboxy-cis,cis-muconate cycloisomerase: P5P27_04590.
* 2-Carboxy-2,5-dihydro-5-oxofuran-2-acetate => 2-Oxo-2,3-dihydrofuran-5-acetate. 2-Carboxy-2,5-dihydro-5-oxofuran-2-acetate <=> 2-Oxo-2,3-dihydrofuran-5-acetate + CO2 (R03470, EC 4.1.1.44). Catalysed by 4-carboxymuconolactone decarboxylase: P5P27_02120; 3-oxoadipate enol-lactonase / 4-carboxymuconolactone decarboxylase: pcaC.
* 4-Hydroxybenzoate => 3,4-Dihydroxybenzoate. 4-Hydroxybenzoate + Oxygen + NADPH + H+ <=> 3,4-Dihydroxybenzoate + NADP+ + H2O (R01298, EC 1.14.13.2). Catalysed by p-hydroxybenzoate 3-monooxygenase: P5P27_03660.
* Benzoate => (1R,6S)-1,6-Dihydroxycyclohexa-2,4-diene-1-carboxylate. Benzoate + NADPH + H+ + Oxygen <=> (1R,6S)-1,6-Dihydroxycyclohexa-2,4-diene-1-carboxylate + NADP+ (R05622, EC 1.14.12.10). Catalysed by benzoate/toluate 1,2-dioxygenase subunit alpha: benA; benzoate/toluate 1,2-dioxygenase subunit beta: benB; benzoate/toluate 1,2-dioxygenase reductase component: benC.
* Toluene => o-Cresol. Toluene + Oxygen + NADH + H+ <=> o-Cresol + NAD+ + H2O (R03560, EC 1.14.13.243). Catalysed by phenol/toluene 2-monooxygenase (NADH) P3/A3: P5P27_15500; phenol/toluene 2-monooxygenase (NADH) P1/A1: P5P27_15510; phenol/toluene 2-monooxygenase (NADH) P2/A2: P5P27_15505; phenol/toluene 2-monooxygenase (NADH) P4/A4: P5P27_15495; phenol/toluene 2-monooxygenase (NADH) P5/A5: P5P27_15490.
* o-Cresol => 2,3-Dihydroxytoluene. o-Cresol + Oxygen + NADH + H+ <=> 2,3-Dihydroxytoluene + NAD+ + H2O (R03608, EC 1.14.13.243). Catalysed by phenol/toluene 2-monooxygenase (NADH) P3/A3: P5P27_15500; phenol/toluene 2-monooxygenase (NADH) P1/A1: P5P27_15510; phenol/toluene 2-monooxygenase (NADH) P2/A2: P5P27_15505; phenol/toluene 2-monooxygenase (NADH) P4/A4: P5P27_15495; phenol/toluene 2-monooxygenase (NADH) P5/A5: P5P27_15490.
* epsilon-Caprolactone => 6-Hydroxyhexanoic acid. epsilon-Caprolactone + H2O <=> 6-Hydroxyhexanoic acid (R03751, EC 3.1.1.83). Catalysed by epsilon-lactone hydrolase: P5P27_18085, P5P27_19230, P5P27_19680.
* 3,4-Dihydroxy-9,10-secoandrosta-1,3,5(10)-triene-9,17-dione => 3-Hydroxy-5,9,17-trioxo-4,5:9,10-disecoandrosta-1(10),2-dien-4-oate. 3,4-Dihydroxy-9,10-secoandrosta-1,3,5(10)-triene-9,17-dione + Oxygen <=> 3-Hydroxy-5,9,17-trioxo-4,5:9,10-disecoandrosta-1(10),2-dien-4-oate (R04597, EC 1.13.11.25). Catalysed by 3,4-dihydroxy-9,10-secoandrosta-1,3,5(10)-triene-9,17-dione 4,5-dioxygenase: P5P27_15785.
* 2,4-Dichlorophenol => 3,5-Dichlorocatechol. 2,4-Dichlorophenol + Oxygen + NADPH + H+ <=> 3,5-Dichlorocatechol + NADP+ + H2O (R03997, EC 1.14.13.20). Catalysed by 2,4-dichlorophenol 6-monooxygenase: P5P27_07205, P5P27_08345.
* 2-Chloromaleylacetate => 2-Maleylacetate. 2-Chloromaleylacetate + NADH <=> 2-Maleylacetate + NAD+ + Cl- (R05355, EC 1.3.1.32). Catalysed by maleylacetate reductase: P5P27_08340.
* 4-Chlorophenol => 4-Chlorocatechol. 4-Chlorophenol + Oxygen + NADPH + H+ <=> 4-Chlorocatechol + NADP+ + H2O (R05441, EC 1.14.13.20). Catalysed by 2,4-dichlorophenol 6-monooxygenase: P5P27_07205, P5P27_08345.
* Phenanthrene-3,4-diol => 2-Hydroxy-2H-benzo[h]chromene-2-carboxylate. Phenanthrene-3,4-diol + Oxygen <=> 2-Hydroxy-2H-benzo[h]chromene-2-carboxylate (R05650, EC 1.13.11.-). Catalysed by extradiol dioxygenase: P5P27_10900.
* (4R,7R)-4-Isopropenyl-7-methyl-2-oxo-oxepanone => (3R)-6-Hydroxy-3-isopropenyl-heptanoate. (4R,7R)-4-Isopropenyl-7-methyl-2-oxo-oxepanone + H2O <=> (3R)-6-Hydroxy-3-isopropenyl-heptanoate (R06390, EC 3.1.1.83). Catalysed by epsilon-lactone hydrolase: P5P27_18085, P5P27_19230, P5P27_19680.
* Phenylpropanoate => cis-3-(Carboxy-ethyl)-3,5-cyclo-hexadiene-1,2-diol. Phenylpropanoate + Oxygen + NADH + H+ <=> cis-3-(Carboxy-ethyl)-3,5-cyclo-hexadiene-1,2-diol + NAD+ (R06782, EC 1.14.12.19). Catalysed by 3-phenylpropionate/trans-cinnamate dioxygenase ferredoxin reductase component: P5P27_00730, P5P27_18220.
* 1-Hydroxymethylnaphthalene => 1-Naphthaldehyde. 1-Hydroxymethylnaphthalene + NAD+ <=> 1-Naphthaldehyde + NADH + H+ (R06917, EC 1.1.1.1). Catalysed by S-(hydroxymethyl)glutathione dehydrogenase / alcohol dehydrogenase: P5P27_12445; alcohol dehydrogenase, propanol-preferring: P5P27_17350.
* (2-Naphthyl)methanol => 2-Naphthaldehyde. (2-Naphthyl)methanol + NAD+ <=> 2-Naphthaldehyde + NADH + H+ (R06927, EC 1.1.1.1). Catalysed by S-(hydroxymethyl)glutathione dehydrogenase / alcohol dehydrogenase: P5P27_12445; alcohol dehydrogenase, propanol-preferring: P5P27_17350.
* 2-Bromomaleylacetate => 2-Maleylacetate. 2-Bromomaleylacetate + NADH + H+ <=> 2-Maleylacetate + NAD+ + Bromide (R07781, EC 1.3.1.32). Catalysed by maleylacetate reductase: P5P27_08340.
* 2-Fluorobenzoate => 6-Fluorocyclohexadiene-cis,cis-1,2-diol-1-carboxylate. 2-Fluorobenzoate + NADH + H+ + Oxygen <=> 6-Fluorocyclohexadiene-cis,cis-1,2-diol-1-carboxylate + NAD+ (R08101, EC 1.14.12.10). Catalysed by benzoate/toluate 1,2-dioxygenase subunit alpha: benA; benzoate/toluate 1,2-dioxygenase subunit beta: benB; benzoate/toluate 1,2-dioxygenase reductase component: benC.
* 3-Fluorobenzoate => 5-Fluorocyclohexadiene-cis,cis-1,2-diol-1-carboxylate. 3-Fluorobenzoate + NADH + H+ + Oxygen <=> 5-Fluorocyclohexadiene-cis,cis-1,2-diol-1-carboxylate + NAD+ (R08109, EC 1.14.12.10). Catalysed by benzoate/toluate 1,2-dioxygenase subunit alpha: benA; benzoate/toluate 1,2-dioxygenase subunit beta: benB; benzoate/toluate 1,2-dioxygenase reductase component: benC.
* 4-Fluorobenzoate => 4-Fluorocyclohexadiene-cis,cis-1,2-diol-1-carboxylate. 4-Fluorobenzoate + NADH + H+ + Oxygen <=> 4-Fluorocyclohexadiene-cis,cis-1,2-diol-1-carboxylate + NAD+ (R08110, EC 1.14.12.10). Catalysed by benzoate/toluate 1,2-dioxygenase subunit alpha: benA; benzoate/toluate 1,2-dioxygenase subunit beta: benB; benzoate/toluate 1,2-dioxygenase reductase component: benC.
